ModelinRefCondition_db4p (SystemsBioinformatics/cbmpy): Riboflavin metabolism
Organism: an organism or community that the file does not name
3 reactions.
The model file names no subsystems; reactions are grouped by the subsystem or pathway that their identifiers have in BiGG, VMH, KEGG or MetaCyc, so a group may be only a fragment of its pathway.

1. acid phosphatase (FMN) (ACP1_FMN), EC 3.1.3.102, 3.1.3.2
   H2O + FMN => Phosphate + Riboflavin  (cytosol)

2. GTP cyclohydrolase II (GTPCII)
   3 H2O + GTP => 2 H+ + Diphosphate + Formate + 2,5-Diamino-6-hydroxy-4-(5'-phosphoribosylamino)-pyrimidine  (cytosol)

3. diaminohydroxyphosphoribosylaminopyrimidine deaminase (DHPPDA)
   H+ + H2O + 2,5-Diamino-6-hydroxy-4-(5'-phosphoribosylamino)-pyrimidine => Ammonium + 5-Amino-6-(5'-phosphoribosylamino)uracil  (cytosol)